Galactose metabolism in Streptococcus pneumoniae GA40183
Subsystem of AGORA2 Streptococcus pneumoniae GA40183, a genome-scale metabolic model of Streptococcus pneumoniae GA40183, version 2.01. It holds 10 reactions and 13 genes.

- Water + Lactose 6-phosphate ⇌ 6-Phospho-D-galactose + D-glucose in the cytosol. 6-phospho-beta-galactosidase (EC 3.2.1.85), no gene assigned.
- Water + Lactose 6-phosphate ⇌ 6-Phospho-D-galactose + beta D-glucose in the cytosol. 6-phospho-beta-galactosidase (EC 3.2.1.85), encoded by CN55_RS11030.
- 6-Phospho-D-galactose ⇌ D-Tagatose 6-phosphate in the cytosol. galactose-6-phosphate isomerase (EC 5.3.1.26), encoded by CN55_RS11065 or CN55_RS11060.
- Water + Lactose → D-Galactose + D-glucose in the cytosol. b-galactosidase (EC 3.2.1.23), encoded by CN55_RS03470 or CN55_RS06325.
- ATP + D-Galactose → ADP + D-galactopyranose 1-phosphate + proton in the cytosol. Galactokinase (EC 2.7.1.6), encoded by CN55_RS10290.
- D-galactopyranose 1-phosphate + proton + UTP ⇌ Diphosphate + UDP-D-galactose(2-) in the cytosol. Galactose-1-Phosphate Uridylyltransferase (EC 2.7.7.10, 2.7.7.64), encoded by CN55_RS10185 or CN55_RS10285.
- UDPglucose ⇌ UDP-D-galactose(2-) in the cytosol. UDPglucose 4-Epimerase (EC 5.1.3.2), encoded by CN55_RS10180 or CN55_RS09145 or CN55_RS10355.
- D-galactopyranose 1-phosphate + UDPglucose ⇌ D-Glucose 1-phosphate + UDP-D-galactose(2-) in the cytosol. UDPglucose-Hexose-1-Phosphate Uridylyltransferase (EC 2.7.7.12), no gene assigned.
- D-Glucose 1-phosphate + proton + UTP ⇌ Diphosphate + UDPglucose in the cytosol. UTP-Glucose-1-Phosphate Uridylyltransferase (EC 2.7.7.9), encoded by CN55_RS13240.
- D-Tagatose 1,6-biphosphate ⇌ Dihydroxyacetone phosphate + Glyceraldehyde 3-phosphate in the cytosol. Tagatose-bisphosphate aldolase (EC 4.1.2.40), encoded by CN55_RS11050.

Genes: CN55_RS11030, CN55_RS11065, CN55_RS11060, CN55_RS10290, CN55_RS10185, CN55_RS10285, CN55_RS13240, CN55_RS03470, CN55_RS06325, CN55_RS11050, CN55_RS10180, CN55_RS09145, CN55_RS10355